One subsystem of GCA_000018045.1 (dienerlab/2026_strain_course), a genome-scale metabolic model of an organism or community that the file does not name: 19 reactions and 6 genes.

- H2O + Adenosine → Adenine + D-Ribose in the cytosol. Adenosine ribohydrolase (EC 3.2.2.1), encoded by CP000822_1_2071 or CP000822_1_2206 or CP000822_1_2794. KEGG R01245; MetaNetX MNXR95459.
- H2O + Xanthosine ⇌ D-Ribose + XAN in the cytosol. Xanthosine ribohydrolase (EC 3.2.2.1), encoded by CP000822_1_2071 or CP000822_1_2206 or CP000822_1_2794. KEGG R02143; MetaNetX MNXR105245.
- H2O + Nebularine ⇌ D-Ribose + Purine in the cytosol. N-D-ribosylpurine ribohydrolase (EC 3.2.2.1), encoded by CP000822_1_2071 or CP000822_1_2206 or CP000822_1_2794. KEGG R02341; MetaNetX MNXR107451.
- H2O + Nebularine ⇌ Purine + beta-D-Ribofuranose in the cytosol. N-D-ribosylpurine ribohydrolase (EC 3.2.2.1), encoded by CP000822_1_2071 or CP000822_1_2206 or CP000822_1_2794.
- H2O + Adenosine ⇌ Adenine + beta-D-Ribofuranose in the cytosol. Adenosine ribohydrolase (EC 3.2.2.1), encoded by CP000822_1_2071 or CP000822_1_2206 or CP000822_1_2794.
- Adenine + PRPP → PPi + H+ + AMP in the cytosol. AMP:diphosphate phospho-D-ribosyltransferase (EC 2.4.2.7), encoded by CP000822_1_2222 or CP000822_1_2463 or CP000822_1_2698. KEGG R00190; MetaNetX MNXR95482.
- H2O + Guanosine ⇌ Guanine + beta-D-Ribofuranose in the cytosol. Guanosine ribohydrolase (EC 3.2.2.1), encoded by CP000822_1_2071 or CP000822_1_2206 or CP000822_1_2794.
- PRPP + Guanine → PPi + H+ + GMP in the cytosol. GMP:diphosphate 5-phospho-alpha-D-ribosyltransferase (EC 2.4.2.7), encoded by CP000822_1_2222 or CP000822_1_2463 or CP000822_1_2698. KEGG R01229; MetaNetX MNXR100409.
- H2O + Inosine ⇌ HYXN + beta-D-Ribofuranose in the cytosol. Inosine ribohydrolase (EC 3.2.2.1), encoded by CP000822_1_2071 or CP000822_1_2206 or CP000822_1_2794.
- PRPP + HYXN → PPi + H+ + IMP in the cytosol. IMP:diphosphate phospho-D-ribosyltransferase (EC 2.4.2.8), encoded by CP000822_1_2463 or CP000822_1_2698. KEGG R01132; MetaNetX MNXR100752.
- H2O + Xanthosine ⇌ XAN + beta-D-Ribofuranose in the cytosol. Xanthosine ribohydrolase (EC 3.2.2.1), encoded by CP000822_1_2071 or CP000822_1_2206 or CP000822_1_2794.
- PRPP + XAN → PPi + H+ + XMP in the cytosol. XMP:pyrophosphate phosphoribosyltransferase (EC 2.4.2.8), encoded by CP000822_1_2463 or CP000822_1_2698. KEGG R02142; MetaNetX MNXR105243.
- H2O + N-Ribosylnicotinamide → H+ + D-Ribose + Nicotinamide in the cytosol. N-Ribosylnicotinamide ribohydrolase (EC 3.2.2.1), encoded by CP000822_1_2071 or CP000822_1_2206 or CP000822_1_2794. KEGG R01273; MetaNetX MNXR106899.
- H2O + Guanosine → D-Ribose + Guanine in the cytosol. Guanosine ribohydrolase (EC 3.2.2.1), encoded by CP000822_1_2071 or CP000822_1_2206 or CP000822_1_2794. KEGG R01677; MetaNetX MNXR100392.
- H2O + Inosine → D-Ribose + HYXN in the cytosol. Inosine ribohydrolase (EC 3.2.2.1), encoded by CP000822_1_2071 or CP000822_1_2206 or CP000822_1_2794. KEGG R01770; MetaNetX MNXR100844.
- PRPP + Mercaptopurine ⇌ PPi + 6-Thioinosine 5'-monophosphate in the cytosol. 6-thioinosine 5'-monophosphate:diphosphate phospho-D-ribosyltransferase (EC 2.4.2.8), encoded by CP000822_1_2463 or CP000822_1_2698. KEGG R08237; MetaNetX MNXR95099.
- PRPP + 6-Methylmercaptopurine → PPi + 6-Methylthioinosine-5'-monophosphate in the cytosol. 6-methylthiopurine 5'-monophosphate ribonucleotide:diphosphate phospho-D-ribosyltransferase (EC 2.4.2.8), encoded by CP000822_1_2463 or CP000822_1_2698. KEGG R08238; MetaNetX MNXR111796.
- PRPP + Thioguanine ⇌ PPi + 6-Thioguanosine monophosphate in the cytosol. 6-thioguanosine monophosphate:diphosphate phospho-D-ribosyltransferase (EC 2.4.2.8), encoded by CP000822_1_2463 or CP000822_1_2698. KEGG R08245; MetaNetX MNXR104799.
- H2O + N-Ribosylnicotinamide → H+ + Nicotinamide + beta-D-Ribofuranose in the cytosol. N-ribosylnicotinamide ribohydrolase (EC 3.2.2.1), encoded by CP000822_1_2071 or CP000822_1_2206 or CP000822_1_2794.

Subsystem: guanine and guanosine salvage II